One subsystem of filtered-Reactions.tbl (DriesClose/Validation-PaRMMoSaHN), a genome-scale metabolic model of an organism or community that the file does not name: 7 reactions and 6 genes.

reaction | equation | compartment | EC | gene rule | PMID
Acetyl-CoA:acetyl-CoA C-acetyltransferase | 2 Acetyl-CoA <=> CoA + Acetoacetyl-CoA | cytosol | 2.3.1.16, 2.3.1.9 | EABAIN_08110 or EABAIN_09725 | -
acetyl-CoA:acetoacetyl-CoA C-acetyltransferase (thioester-hydrolysing, carboxymethyl-forming) | H2O + Acetyl-CoA + Acetoacetyl-CoA => H+ + CoA + HMG-CoA | cytosol | 2.3.3.10, 4.1.3.5 | EABAIN_08115 | -
(R)-Mevalonate:NADP+ oxidoreductase (CoA acylating) | 2 H+ + 2 NADPH + HMG-CoA => 2 NADP + CoA + Mevalonic acid | cytosol | 1.1.1.34 | EABAIN_08105 | -
ATP:(R)-mevalonate 5-phosphotransferase | ATP + Mevalonic acid => H+ + ADP + 5-phosphomevalonate | cytosol | 2.7.1.36 | EABAIN_02225 | -
Isopentenyl-diphosphate delta3-delta2-isomerase | Isopentenyldiphosphate <=> DMAPP | cytosol | 5.3.3.2 | EABAIN_02240 | -
butanoyl-CoA:acetyl-CoA C-butanoyltransferase | Acetyl-CoA + Butyryl-CoA <=> CoA + 3-Oxohexanoyl-CoA | cytosol | 2.3.1.9, 2.3.1.16 | EABAIN_08110 or EABAIN_09725 | -
Isopentenyl phosphate isomerase | Isopentenyl phosphate <=> DMAP | cytosol | 5.3.3.2 | EABAIN_02240 | -

Subsystem: mevalonate pathway IV (archaea)